Path2Models BMID000000142034: Polyketide sugar unit biosynthesis
Organism: Pseudomonas putida (strain W619)
4 reactions and 16 genes.
The model assigns no subsystems; reactions are grouped by the KEGG pathway of their KEGG reaction, so a group may be only a fragment of its pathway. Arrows are two-way because the pipeline did not curate directions.

1. dTDP-6-deoxy-L-talose:NADP+ 4-oxidoreductase (MNXR19172_i), EC 1.1.1.133, 1.1.1.134
   H(+) + dTDP-4-dehydro-6-deoxy-L-mannose(2-) + NADPH ⇌ NADP(+) + dTDP-6-deoxy-beta-L-mannose  (intracellular)
   Genes: PputW619_0553 or PputW619_1396 or PputW619_4945 or MetaCyc_GHHJ_555_MONOMER or MetaCyc_GHHJ_1417_MONOMER or MetaCyc_GHHJ_5030_MONOMER

2. dTDP-4-dehydro-6-deoxy-D-glucose 3,5-epimerase (MNXR20325_i), EC 5.1.3.13
   dTDP-4-dehydro-6-deoxy-L-mannose(2-) ⇌ dTDP-4-dehydro-6-deoxy-alpha-D-glucose  (intracellular)
   Genes: PputW619_1394 or PputW619_3717 or PputW619_4944 or MetaCyc_GHHJ_1415_MONOMER or MetaCyc_GHHJ_3769_MONOMER or MetaCyc_GHHJ_5029_MONOMER

3. dTDPglucose 4,6-hydro-lyase (MNXR5009_i), EC 4.2.1.46
   H2O + dTDP-4-dehydro-6-deoxy-alpha-D-glucose ⇌ dTDP-alpha-D-glucose  (intracellular)
   Genes: PputW619_1397 or MetaCyc_GHHJ_1418_MONOMER

4. dTTP:alpha-D-glucose-1-phosphate thymidylyltransferase (MNXR31449_i), EC 2.7.7.24, 2.7.7.33
   H(+) + diphosphate(3-) + dTDP-alpha-D-glucose ⇌ H(+) + dTTP(3-) + alpha-D-glucose 1-phosphate(2-)  (intracellular)
   Genes: PputW619_1395 or MetaCyc_GHHJ_1416_MONOMER

Genes: PputW619_0553, PputW619_1396, PputW619_4945, MetaCyc_GHHJ_555_MONOMER, MetaCyc_GHHJ_1417_MONOMER, MetaCyc_GHHJ_5030_MONOMER, PputW619_1394, PputW619_3717, PputW619_4944, MetaCyc_GHHJ_1415_MONOMER, MetaCyc_GHHJ_3769_MONOMER, MetaCyc_GHHJ_5029_MONOMER, PputW619_1397, MetaCyc_GHHJ_1418_MONOMER, PputW619_1395, MetaCyc_GHHJ_1416_MONOMER